# Cardiolipin Biosynthesis CL(i-14:0/a-13:0/i-18:0/i-13:0)[rac] (PW573622)

Organism: Bos taurus
Category: Metabolic
Propagated by homology from PW364584

## Summary
Cardiolipin (CL) is an important component of the inner mitochondrial membrane where it constitutes about 20% of the total lipid composition. It is essential for the optimal function of numerous enzymes that are involved in mitochondrial energy metabolism (Wikipedia). Cardiolipin biosynthesis occurs mainly in the mitochondria, but there also exists an alternative synthesis route for CDP-diacylglycerol that takes place in the endoplasmic reticulum. This second route may supplement this pathway. All membrane-localized enzymes are coloured dark green in the image. First, dihydroxyacetone phosphate (or glycerone phosphate) from glycolysis is used by the cytosolic enzyme glycerol-3-phosphate dehydrogenase [NAD(+)] to synthesize sn-glycerol 3-phosphate. Second, the mitochondrial outer membrane enzyme glycerol-3-phosphate acyltransferase esterifies an acyl-group to the sn-1 position of sn-glycerol 3-phosphate to form 1-acyl-sn-glycerol 3-phosphate (lysophosphatidic acid or LPA). Third, the enzyme 1-acyl-sn-glycerol-3-phosphate acyltransferase converts LPA into phosphatidic acid (PA or 1,2-diacyl-sn-glycerol 3-phosphate) by esterifying an acyl-group to the sn-2 position of the glycerol backbone. PA is then transferred to the inner mitochondrial membrane to continue cardiolipin synthesis. Fourth, magnesium-dependent phosphatidate cytidylyltransferase catalyzes the conversion of PA into CDP-diacylglycerol. Fifth, CDP-diacylglycerol--glycerol-3-phosphate 3-phosphatidyltransferase synthesizes phosphatidylglycerophosphate (PGP). Sixth, phosphatidylglycerophosphatase and protein-tyrosine phosphatase dephosphorylates PGP to form phosphatidylglycerol (PG). Last, cardiolipin synthase catalyzes the synthesis of cardiolipin by transferring a phosphatidyl group from a second CDP-diacylglycerol to PG. It requires a divalent metal cation cofactor.

## Reactions among these elements
1. Dihydroxyacetone phosphate + NADH => Glycerol 3-phosphate + NAD; catalysed by Glycerol-3-phosphate dehydrogenase [NAD(+)], cytoplasmic (GPD1)
2. Isotetradecanoyl-CoA + Glycerol 3-phosphate => Coenzyme A + LysoPA(i-14:0/0:0); catalysed by Glycerol-3-phosphate acyltransferase
3. LysoPA(i-14:0/0:0) + Anteisotridecanoyl-CoA => PA(i-14:0/a-13:0) + Coenzyme A; catalysed by 1-Acyl-sn-glycerol-3-phosphate acyltransferase epsilon
4. Cytidine triphosphate + PA(i-14:0/a-13:0) => Pyrophosphate + CDP-DG(i-14:0/a-13:0); catalysed by Phosphatidate cytidylyltransferase 2
5. CDP-DG(i-14:0/a-13:0) + Glycerol 3-phosphate => PGP(i-14:0/a-13:0) + Cytidine monophosphate; catalysed by CDP-diacylglycerol--glycerol-3-phosphate 3-phosphatidyltransferase, mitochondrial

## Proteins
Glycerol-3-phosphate dehydrogenase [NAD(+)], cytoplasmic (GPD1, Q5EA88); Glycerol-3-phosphate dehydrogenase [NAD(+)], cytoplasmic (GPD1, Q2HJE6); Phosphatidate cytidylyltransferase 2 (CDS2, A0JNC1); CDP-diacylglycerol--glycerol-3-phosphate 3-phosphatidyltransferase, mitochondrial (PGS1, Q2KJ28); Glycerol-3-phosphate acyltransferase; 1-Acyl-sn-glycerol-3-phosphate acyltransferase epsilon; Phosphatidylglycerophosphatase and protein-tyrosine phosphatase 1; Cardiolipin synthase

## Genes in the diagram
GPAM, AGPAT4, PTPMT1, CRLS1

## Metabolites
Anteisotridecanoyl-CoA; CDP-DG(i-14:0/a-13:0); CDP-DG(i-18:0/i-13:0); Coenzyme A; Cytidine monophosphate; Cytidine triphosphate; Dihydroxyacetone phosphate; Glycerol 3-phosphate; Hydrogen Ion; Isotetradecanoyl-CoA; LysoPA(i-14:0/0:0); NAD; NADH; PA(i-14:0/a-13:0); PG(16:0/16:0); PGP(i-14:0/a-13:0); Phosphate; Pyrophosphate; Water